Automatically generated from KEGG database (eljungqvist/eciGEL): Tyrosine metabolism
Organism: an organism or community that the file does not name
19 reactions and 11 genes.

- H2O + NADP+ + Succinate semialdehyde → NADPH + Succinate + 2 H+ in the cytosol. succinate-semialdehyde:NADP+ oxidoreductase (EC 1.2.1.16, 1.2.1.79), encoded by IB49_05715. Included by getKEGGModelForOrganism (using HMMs)
- 2-Oxoglutarate + L-Tyrosine ⇌ L-Glutamate + 3-(4-Hydroxyphenyl)pyruvate in the cytosol. L-tyrosine:2-oxoglutarate aminotransferase (EC 2.6.1.1, 2.6.1.5, 2.6.1.9, 2.6.1.57), encoded by IB49_02630 or IB49_06635 or IB49_03080. Included by getKEGGModelForOrganism (using HMMs)
- H2O + 3-Fumarylpyruvate → Pyruvate + H+ + Fumarate in the cytosol. 3-fumarylpyruvate fumarylhydrolase (EC 3.7.1.5, 3.7.1.20), encoded by IB49_13750. Included by getKEGGModelForOrganism (using HMMs)
- H2O + NAD+ + 4-Hydroxyphenylacetaldehyde → NADH + 2 H+ + 4-Hydroxyphenylacetate in the cytosol. 4-Hydroxyphenylacetaldehyde:NAD+ oxidoreductase (EC 1.2.1.5, 1.2.1.29, 1.2.1.53), encoded by IB49_05715. Included by getKEGGModelForOrganism (using HMMs)
- NADH + Oxygen + H+ + 4-Hydroxyphenylacetate → H2O + NAD+ + 3,4-Dihydroxyphenylacetate in the cytosol. 4-hydroxyphenylacetate,NADH:oxygen oxidoreductase (3-hydroxylating) (EC 1.14.14.9), encoded by IB49_07205. Included by getKEGGModelForOrganism (using HMMs)
- H2O + NADP+ + 4-Hydroxyphenylacetaldehyde → NADPH + 2 H+ + 4-Hydroxyphenylacetate in the cytosol. 4-Hydroxyphenylacetaldehyde:NADP+ oxidoreductase (EC 1.2.1.5), encoded by IB49_05715. Included by getKEGGModelForOrganism (using HMMs)
- H2O + NAD+ + 3,4-Dihydroxyphenylacetaldehyde → NADH + 2 H+ + 3,4-Dihydroxyphenylacetate in the cytosol. 3,4-Dihydroxyphenylacetaldehyde:NAD+ oxidoreductase (EC 1.2.1.5, 1.2.1.29), encoded by IB49_05715. Included by getKEGGModelForOrganism (using HMMs)
- H2O + NADP+ + 3,4-Dihydroxyphenylacetaldehyde → NADPH + 2 H+ + 3,4-Dihydroxyphenylacetate in the cytosol. 3,4-Dihydroxyphenylacetaldehyde:NADP+ oxidoreductase (EC 1.2.1.5), encoded by IB49_05715. Included by getKEGGModelForOrganism (using HMMs)
- 2-Oxohept-3-enedioate ⇌ 2-Hydroxyhepta-2,4-dienedioate in the cytosol. rxn02885 (EC 5.3.3.-), encoded by IB49_13750. Included by getKEGGModelForOrganism (using HMMs)
- H+ + 5-Carboxy-2-oxohept-3-enedioate ⇌ CO2 + 2-Hydroxyhepta-2,4-dienedioate in the cytosol. 5-oxopent-3-ene-1,2,5-tricarboxylate carboxy-lyase (EC 4.1.1.68), encoded by IB49_13750. Included by getKEGGModelForOrganism (using HMMs)
- H2O + NAD+ + 2-Hydroxy-5-carboxymethylmuconate semialdehyde → NADH + 2 H+ + 5-Carboxymethyl-2-hydroxymuconate in the cytosol. 5-carboxymethyl-2-hydroxymuconic-semialdehyde:NAD+ oxidoreductase (EC 1.1.1.312, 1.2.1.60), encoded by IB49_05715 or IB49_07235. Included by getKEGGModelForOrganism (using HMMs)
- NAD+ + 3,4-Dihydroxyphenylethyleneglycol ⇌ NADH + H+ + 3,4-Dihydroxymandelaldehyde in the cytosol. 3,4-dihydroxyphenylethyleneglycol:NAD+ oxidoreductase (EC 1.1.1.1), encoded by IB49_13935 or IB49_13915 or IB49_02205. Included by getKEGGModelForOrganism (using HMMs)
- H2O + NAD+ + 3,4-Dihydroxymandelaldehyde → NADH + 2 H+ + 3,4-Dihydroxymandelate in the cytosol. 3,4-Dihydroxymandelaldehyde:NAD+ oxidoreductase (EC 1.2.1.5), encoded by IB49_05715. Included by getKEGGModelForOrganism (using HMMs)
- H2O + NADP+ + 3,4-Dihydroxymandelaldehyde → NADPH + 2 H+ + 3,4-Dihydroxymandelate in the cytosol. 3,4-Dihydroxymandelaldehyde:NADP+ oxidoreductase (EC 1.2.1.5), encoded by IB49_05715. Included by getKEGGModelForOrganism (using HMMs)
- H2O + NAD+ + 3-Methoxy-4-hydroxyphenylacetaldehyde → NADH + H+ + Homovanillate in the cytosol. 3-Methoxy-4-hydroxyphenylacetaldehyde:NAD+ oxidoreductase (EC 1.2.1.5), encoded by IB49_05715. Included by getKEGGModelForOrganism (using HMMs)
- H2O + NADP+ + 3-Methoxy-4-hydroxyphenylacetaldehyde → NADPH + H+ + Homovanillate in the cytosol. 3-Methoxy-4-hydroxyphenylacetaldehyde:NADP+ oxidoreductase (EC 1.2.1.5), encoded by IB49_05715. Included by getKEGGModelForOrganism (using HMMs)
- H2O + NAD+ + 3-Methoxy-4-hydroxyphenylglycolaldehyde → NADH + 2 H+ + 3-Methoxy-4-hydroxymandelate in the cytosol. 3-Methoxy-4-hydroxyphenylglycolaldehyde:NAD+ oxidoreductase (EC 1.2.1.5), encoded by IB49_05715. Included by getKEGGModelForOrganism (using HMMs)
- H2O + NADP+ + 3-Methoxy-4-hydroxyphenylglycolaldehyde → NADPH + 2 H+ + 3-Methoxy-4-hydroxymandelate in the cytosol. 3-Methoxy-4-hydroxyphenylglycolaldehyde:NADP+ oxidoreductase (EC 1.2.1.5), encoded by IB49_05715. Included by getKEGGModelForOrganism (using HMMs)
- H2O + NAD+ + L-Tyrosine → NADH + Ammonia + 2 H+ + 3-(4-Hydroxyphenyl)pyruvate in the cytosol. L-Tyrosine:NAD+ oxidoreductase (deaminating) (EC 1.4.1.20), encoded by IB49_03695. Included by getKEGGModelForOrganism (using HMMs)